1263763.3 (emmamglass/PATHGENN): Purine metabolism
Organism: Mycoplasmoides pneumoniae M1139
49 reactions and 20 genes.
The model file names no subsystems; reactions are grouped by the subsystem or pathway that their identifiers have in BiGG, VMH, KEGG or MetaCyc, so a group may be only a fragment of its pathway.
Gene identifiers with a prefix, such as mpm:MPNA1850, appear to be sequence matches in KEGG and can belong to other species.

1. Adenylokinase (rxn27685_c), EC 2.7.4.3
   ATP + AMP + H+ <=> 2 ADP  (cytosol)
   Genes: mpm:MPNA1850

2. GTP:pyruvate 2-O-phosphotransferase (rxn35442_c), EC 2.7.1.40
   Phosphoenolpyruvate + GDP + H+ <=> Pyruvate + GTP  (cytosol)
   Genes: mpn:MPN303

3. dATP:pyruvate O2-phosphotransferase (rxn35430_c), EC 2.7.1.40
   Phosphoenolpyruvate + H+ + dGDP <=> Pyruvate + dGTP  (cytosol)
   Genes: mpn:MPN303

4. dATP:pyruvate 2-O-phosphotransferase (rxn35439_c), EC 2.7.1.40
   Phosphoenolpyruvate + H+ + dADP <=> Pyruvate + dATP  (cytosol)
   Genes: mpn:MPN303

5. APS:ATP adenylyltransferase (rxn35431_c), EC 2.7.7.53
   ATP + APS => Sulfate + AppppA + H+  (cytosol)
   Genes: marm:YQ22_15820

6. ADP:ATP adenylyltransferase (rxn35428_c), EC 2.7.7.53
   ATP + ADP => Phosphate + H+ + AppppA  (cytosol)
   Genes: marm:YQ22_15820

7. Sulfate Adenylyltransferase (rxn33490_c), EC 2.7.7.4
   PPi + APS => ATP + Sulfate  (cytosol)
   Genes: ppse:BN5_3491 or alus:STSP2_01044 or bsym:CIT39_26695 or noa:BKM31_10935

8. Adenylylsulfate Kinase (rxn27688_c), EC 2.7.1.25
   ATP + APS <=> ADP + 3-phosphoadenylylsulfate + H+  (cytosol)
   Genes: ppse:BN5_3491 or alus:STSP2_01044 or bsym:CIT39_26695 or noa:BKM31_10935

9. 2',3'-Cyclic GMP 3'-nucleotidohydrolase (rxn19339_c), EC 3.1.4.16
   2',3'-Cyclic GMP + H2O <=> Gp + H+  (cytosol)
   Genes: upr:UP3_c0081

10. 3'-nucleotidase (GMP) (rxn17765_c), EC 3.1.3.6
   H2O + Gp => Guanosine + Phosphate  (cytosol)
   Genes: upr:UP3_c0081

11. 5'-AMP nucleotidase (rxn30908_c), EC 3.1.3.5
   H2O + GMP <=> Phosphate + Guanosine  (cytosol)
   Genes: upr:UP3_c0081

12. 2',3'-Cyclic AMP 3'-nucleotidohydrolase (rxn19338_c), EC 3.1.4.16
   2',3'-Cyclic AMP + H2O <=> 3'-AMP + H+  (cytosol)
   Genes: upr:UP3_c0081

13. 3'-Adenosine monophosphate phosphohydrolase (rxn17763_c), EC 3.1.3.6
   H2O + 3'-AMP => Phosphate + Adenosine  (cytosol)
   Genes: upr:UP3_c0081

14. Purine Nucleoside Phosphorylase (rxn30188_c), EC 2.4.2.1
   Phosphate + Adenosine <=> Adenine + Ribose 1-phosphate  (cytosol)
   Genes: mpm:MPNA0620

15. ADENPRIBOSYLTRAN-RXN (rxn38024_c), EC 2.4.2.7, 2.4.2.8
   PRPP + Adenine => AMP + PPi + H+  (cytosol)
   Genes: syf:Synpcc7942_2454 or mpm:MPNA6720 or mpn:MPN395

16. Deoxyadenosine:orthophosphate ribosyltransferase (rxn01859_c), EC 2.4.2.1
   Adenine + deoxyribose-1-phosphate => Phosphate + Deoxyadenosine  (cytosol)
   Genes: mpm:MPNA0620

17. ATP:deoxyadenosine 5'-phosphotransferase (rxn01508_c), EC 2.7.1.76
   ATP + Deoxyadenosine <=> ADP + H+ + dAMP  (cytosol)
   Genes: mpm:MPNA3860

18. Atp:Damp Phosphotransferase (rxn32473_c), EC 2.7.4.11, 2.7.4.3
   dAMP + ATP + H+ <=> ADP + dADP  (cytosol)
   Genes: mpm:MPNA1850

19. 2'-Deoxyadenosine 5'-diphosphate:oxidized-thioredoxin (rxn30428_c), EC 1.17.4.1
   ADP + trdrd <=> H2O + dADP + trdox  (cytosol)
   Genes: pzi:CWO85_01355 or mpn:MPN324 or mpn:MPN322

20. 2'-Deoxyguanosine 5'-diphosphate:oxidized-thioredoxin (rxn30429_c), EC 1.17.4.1
   GDP + trdrd <=> H2O + dGDP + trdox  (cytosol)
   Genes: pzi:CWO85_01355 or mpn:MPN324 or mpn:MPN322

21. Dgmp Phosphotransferase (rxn32939_c), EC 2.7.4.12, 2.7.4.8
   ATP + H+ + dGMP <=> ADP + dGDP  (cytosol)
   Genes: mpj:MPNE_0278

22. 2'-Deoxyadenosine 5'-monophosphate phosphohydrolase (rxn33474_c), EC 3.1.3.5
   H2O + dAMP => Deoxyadenosine + Phosphate  (cytosol)
   Genes: upr:UP3_c0081

23. Inosine:Phosphate Alpha-D-Ribosyltransferase (rxn01358_c), EC 2.4.2.1, 2.4.2.15
   HYXN + Ribose 1-phosphate => Phosphate + Inosine  (cytosol)
   Genes: mpm:MPNA0620

24. 5'-AMP nucleotidase (rxn30907_c), EC 3.1.3.5, 3.1.3.99
   IMP + H2O <=> Inosine + Phosphate  (cytosol)
   Genes: upr:UP3_c0081

25. Xanthosine:Orthophosphate Ribosyltransferase (rxn33382_c), EC 2.4.2.-, 2.4.2.1
   XAN + Ribose 1-phosphate => Phosphate + Xanthosine  (cytosol)
   Genes: mpm:MPNA0620

26. Purine Nucleoside Phosphorylase (rxn30189_c), EC 2.4.2.1, 2.4.2.15
   Guanine + Ribose 1-phosphate => Phosphate + Guanosine  (cytosol)
   Genes: mpm:MPNA0620

27. ADENOSINE-KINASE-RXN (rxn38020_c), EC 2.7.1.20, 2.7.1.74
   ATP + Adenosine => ADP + AMP + H+  (cytosol)
   Genes: mpm:MPNA3860

28. 5'-Nucleotidase (rxn31973_c), EC 3.1.3.5
   H2O + AMP => Adenosine + Phosphate  (cytosol)
   Genes: upr:UP3_c0081

29. 2'-Deoxyguanosine 5'-monophosphate phosphohydrolase (rxn32378_c), EC 3.1.3.5
   dGMP + H2O => Deoxyguanosine + Phosphate  (cytosol)
   Genes: upr:UP3_c0081

30. Deoxyinosine:orthophosphate ribosyltransferase (rxn01985_c), EC 2.4.2.1, 2.4.2.4
   HYXN + deoxyribose-1-phosphate => Deoxyinosine + Phosphate  (cytosol)
   Genes: mpm:MPNA0620

31. ATP:carbamate phosphotransferase (rxn37674_c), EC 2.7.2.2
   ADP + 2 H+ + Carbamoylphosphate => ATP + CO2 + NH3  (cytosol)
   Genes: mpn:MPN307

32. Guanosine-3',5'-bis(diphosphate) 3'-pyrophosphohydrolase (rxn33062_c), EC 3.1.7.2
   Guanosine 3',5'-bis(diphosphate) + H2O => PPi + GDP  (cytosol)
   Genes: mpm:MPNA3970

33. Gtp Diphosphokinase (rxn33193_c), EC 2.7.6.5
   ATP + GTP <=> Guanosine 5'-triphosphate,3'-diphosphate + AMP + 2 H+  (cytosol)
   Genes: mpm:MPNA3970

34. 3.6.4.9-RXN (rxn38233_c), EC 3.6.1.15, 3.6.1.3, 3.6.1.5
   H2O + ATP => ADP + Phosphate + H+  (cytosol)
   Genes: mic:Mic7113_6274

35. Ribose-5-phosphate:ammonia ligase (ADP-forming) (rxn15112_c), EC 6.3.4.7
   ATP + NH3 + alpha-D-Ribose 5-phosphate => 5-Phosphoribosylamine + ADP + Phosphate + H+  (cytosol)

36. 5-Phospho-D-ribosylamine:glycine ligase (ADP-forming) (rxn02895_c), EC 6.3.4.13
   ATP + Glycine + 5-Phosphoribosylamine => GAR + ADP + Phosphate + H+  (cytosol)

37. 10-Formyltetrahydrofolate:5'-Phosphoribosylglycinamide Formyltransferase (rxn03004_c), EC 2.1.2.2
   GAR + 10-Formyltetrahydrofolate => N-Formyl-GAR + H+ + Tetrahydrofolate  (cytosol)

38. 5'-Phosphoribosylformylglycinamide:L-Glutamine Amido-Ligase (Adp-Forming) (rxn03084_c), EC 6.3.5.3
   H2O + ATP + L-Glutamine + N-Formyl-GAR => 5'-Phosphoribosylformylglycinamidine + ADP + Phosphate + L-Glutamate + H+  (cytosol)

39. 2-(Formamido)-N1-(5-Phosphoribosyl)Acetamidine Cyclo-Ligase (Adp-Forming) (rxn02937_c), EC 6.3.3.1
   5'-Phosphoribosylformylglycinamidine + ATP => AIR + ADP + Phosphate + H+  (cytosol)

40. Ribose-5-phosphate:ammonia ligase (ADP-forming) (rxn00774_c), EC 6.3.4.7
   ATP + NH3 + ribose-5-phosphate => 5-Phosphoribosylamine + ADP + Phosphate + H+  (cytosol)

41. Diphosphate 5-Phospho-Alpha-D-Ribosyltransferase (rxn32386_c), EC 2.4.2.22, 2.4.2.7, 2.4.2.8
   Guanine + PRPP => GMP + PPi + H+  (cytosol)
   Genes: syf:Synpcc7942_2454 or mpm:MPNA6720 or mpn:MPN395

42. Guanylate Kinase (rxn32176_c), EC 2.7.4.8
   ATP + H+ + GMP <=> ADP + GDP  (cytosol)
   Genes: mpj:MPNE_0278

43. Gmp:Diphosphate 5-Phospho-Alpha-D-Ribosyltransferase (rxn00915_c), EC 2.4.2.22, 2.4.2.7, 2.4.2.8
   PPi + H+ + GMP => Guanine + PRPP  (cytosol)

44. 1-(5'-Phosphoribosyl)-5-Amino-4-Imidazolecarboxamide:Pyrophosphate Phosphoribosyltransferase (rxn03039_c), EC 2.4.2.7
   5-Amino-4-imidazolecarboxyamide + PRPP => AICAR + PPi + H+  (cytosol)
   Genes: syf:Synpcc7942_2454 or mpn:MPN395

45. Hypoxanthine Phosphoribosyltransferase (rxn32969_c), EC 2.4.2.8
   PRPP + HYXN => PPi + H+ + IMP  (cytosol)
   Genes: mpm:MPNA6720

46. Inosine-5'-Phosphate:Nadp+ Oxidoreductase (Aminating) (rxn00837_c), EC 1.6.6.8, 1.7.1.7
   NADP + NH3 + IMP => NADPH + 2 H+ + GMP  (cytosol)

47. Xmp:Pyrophosphate Phosphoribosyltransferase (rxn33365_c), EC 2.4.2.22, 2.4.2.8
   PRPP + XAN => PPi + H+ + XMP  (cytosol)
   Genes: mpm:MPNA6720

48. Xanthosine 5'-Phosphate Phosphohydrolase (rxn33762_c), EC 3.1.3.5
   XMP + H2O => Xanthosine + Phosphate  (cytosol)
   Genes: upr:UP3_c0081

49. Deoxyguanosine:orthophosphate ribosyltransferase (rxn01446_c), EC 2.4.2.1, 2.4.2.4
   Guanine + deoxyribose-1-phosphate => Phosphate + Deoxyguanosine  (cytosol)
   Genes: mpm:MPNA0620

Genes: syf:Synpcc7942_2454, mpm:MPNA6720, mpn:MPN395, mpm:MPNA1850, mpn:MPN303, marm:YQ22_15820, ppse:BN5_3491, alus:STSP2_01044, bsym:CIT39_26695, noa:BKM31_10935, upr:UP3_c0081, pzi:CWO85_01355, mpn:MPN324, mpn:MPN322, mpj:MPNE_0278, mpm:MPNA0620, mpn:MPN307, mpm:MPNA3970, mpm:MPNA3860, mic:Mic7113_6274